Pathway: Peroxisome - Acinetobacter baumannii AB5075-UW
KEGG pathway aban04146
Organism: Acinetobacter baumannii AB5075-UW (Prokaryotes > Bacteria > other Gammaproteobacteria > Acinetobacter)
Genes are placed on KEGG's reference pathway by orthology. The organism may not use every step.
Class: Cellular Processes > Transport and catabolism

## Genes
- ABUW_0640: alpha-methylacyl-CoA racemase [K01796; EC 5.1.99.4]
- fadD (ABUW_3689): (GenBank) long-chain-fatty-acid--CoA ligase [K01897; EC 6.2.1.3]
- ABUW_2843: NADH pyrophosphatase [K03426; EC 3.6.1.22]
- idh (ABUW_1072): (GenBank) isocitrate dehydrogenase, NADP-dependent [K00031; EC 1.1.1.42]
- icd (ABUW_1074): (GenBank) isocitrate dehydrogenase, NADP-dependent [K00031; EC 1.1.1.42]
- ABUW_2456: hydroxymethylglutaryl-CoA lyase [K01640; EC 4.1.3.4]
- ABUW_2506: 3-hydroxy-3-methylglutaryl-CoA lyase [K01640; EC 4.1.3.4]
- katE (ABUW_2436): (GenBank) catalase [K03781; EC 1.11.1.6]
- ABUW_2504: catalase [K03781; EC 1.11.1.6]
- sodC (ABUW_0339): (GenBank) copper/zinc superoxide dismutase [K04565; EC 1.15.1.1]
- sodB (ABUW_1216): (GenBank) superoxide dismutase (Fe) [K04564; EC 1.15.1.1]
